Pathway: Glutathione metabolism - Brevundimonas sp. GW460-12-10-14-LB2
KEGG pathway brg00480
Organism: Brevundimonas sp. GW460-12-10-14-LB2 (Prokaryotes > Bacteria > Alphaproteobacteria > Brevundimonas)
Projected from a reference pathway through KEGG orthologs, so not all of it need apply to this organism.
Class: Metabolism > Metabolism of other amino acids

## Glutathione biosynthesis, glutamate => glutathione (module M00118, complete in this genome)
1. L-Glutamate => gamma-L-Glutamyl-L-cysteine. ATP + L-Glutamate + L-Cysteine <=> ADP + Orthophosphate + gamma-L-Glutamyl-L-cysteine (R00894, EC 6.3.2.2). Catalysed by glutamate---cysteine ligase: A4249_00345.
2. gamma-L-Glutamyl-L-cysteine => Glutathione. ATP + gamma-L-Glutamyl-L-cysteine + Glycine <=> ADP + Orthophosphate + Glutathione (R00497, EC 6.3.2.3). Catalysed by glutathione synthase: A4249_14145.

## Further reactions
* NADPH + Glutathione disulfide => NADP+ + Glutathione. 2 Glutathione + NADP+ <=> Glutathione disulfide + NADPH + H+ (R00115, EC 1.8.1.7). Catalysed by glutathione reductase (NADPH): A4249_06575, A4249_11670.
* Glutathione => Glutathione disulfide. Hydrogen peroxide + 2 Glutathione <=> Glutathione disulfide + 2 H2O (R00274, EC 1.11.1.9). Catalysed by glutathione peroxidase: A4249_04950.
* Glutathione => Cys-Gly + L-Glutamate. Glutathione + H2O <=> Cys-Gly + L-Glutamate (R00494, EC 3.4.19.13). Catalysed by gamma-glutamyltranspeptidase / glutathione hydrolase: A4249_09160, A4249_14310.
* Cys-Gly => Glycine + L-Cysteine. Cys-Gly + H2O <=> L-Cysteine + Glycine (R00899, EC 3.4.11.1). Catalysed by leucyl aminopeptidase: A4249_12925, A4249_06735.
* Glutathione + L-Amino acid => (5-L-Glutamyl)-L-amino acid + Cys-Gly. Glutathione + L-Amino acid <=> Cys-Gly + (5-L-Glutamyl)-L-amino acid (R01262, EC 2.3.2.2). Catalysed by gamma-glutamyltranspeptidase / glutathione hydrolase: A4249_09160, A4249_14310.
* RX + Glutathione => R-S-Glutathione. RX + Glutathione <=> Halide + R-S-Glutathione (R03522, EC 2.5.1.18). Catalysed by glutathione S-transferase: A4249_03645, A4249_11375, A4249_00430, A4249_14225, A4249_00705, A4249_00930, A4249_14445.
* R-S-Glutathione => R-S-Cysteinylglycine + L-Glutamate. R-S-Glutathione + H2O <=> R-S-Cysteinylglycine + L-Glutamate (R03916, EC 2.3.2.2). Catalysed by gamma-glutamyltranspeptidase / glutathione hydrolase: A4249_09160, A4249_14310.
* R-S-Cysteinylglycine => S-Substituted L-cysteine + Glycine. R-S-Cysteinylglycine + H2O <=> S-Substituted L-cysteine + Glycine (R04951, EC 3.4.11.1). Catalysed by leucyl aminopeptidase: A4249_12925, A4249_06735.
* Glutathione => Glutathione disulfide. 2 Glutathione + ROOH <=> Glutathione disulfide + H2O + ROH (R12578, EC 1.11.1.27). Catalysed by glutaredoxin/glutathione-dependent peroxiredoxin: A4249_00265.
* NADP+ => NADPH. Isocitrate + NADP+ <=> 2-Oxoglutarate + CO2 + NADPH + H+ (R00267, EC 1.1.1.42). Catalysed by isocitrate dehydrogenase: A4249_13395.
* NADP+ => NADPH. beta-D-Glucose 6-phosphate + NADP+ <=> D-Glucono-1,5-lactone 6-phosphate + NADPH + H+ (R02736, EC 1.1.1.363, 1.1.1.49). Catalysed by glucose-6-phosphate 1-dehydrogenase: A4249_10730.
* L-Ornithine => Putrescine. L-Ornithine <=> Putrescine + CO2 (R00670, EC 4.1.1.17). Catalysed by ornithine decarboxylase: A4249_14920.

## Modules complete in this genome
* Glutathione biosynthesis, glutamate => glutathione (M00118)
